Cardiolipin Biosynthesis CL(14:0/i-14:0/17:0/21:0) (PW204695)

Organism: Homo sapiens
Category: Metabolic

Summary
Cardiolipin (CL) is an important component of the inner mitochondrial membrane where it constitutes about 20% of the total lipid composition. It is essential for the optimal function of numerous enzymes that are involved in mitochondrial energy metabolism (Wikipedia). Cardiolipin biosynthesis occurs mainly in the mitochondria, but there also exists an alternative synthesis route for CDP-diacylglycerol that takes place in the endoplasmic reticulum. This second route may supplement this pathway. All membrane-localized enzymes are coloured dark green in the image. First, dihydroxyacetone phosphate (or glycerone phosphate) from glycolysis is used by the cytosolic enzyme glycerol-3-phosphate dehydrogenase [NAD(+)] to synthesize sn-glycerol 3-phosphate. Second, the mitochondrial outer membrane enzyme glycerol-3-phosphate acyltransferase esterifies an acyl-group to the sn-1 position of sn-glycerol 3-phosphate to form 1-acyl-sn-glycerol 3-phosphate (lysophosphatidic acid or LPA). Third, the enzyme 1-acyl-sn-glycerol-3-phosphate acyltransferase converts LPA into phosphatidic acid (PA or 1,2-diacyl-sn-glycerol 3-phosphate) by esterifying an acyl-group to the sn-2 position of the glycerol backbone. PA is then transferred to the inner mitochondrial membrane to continue cardiolipin synthesis. Fourth, magnesium-dependent phosphatidate cytidylyltransferase catalyzes the conversion of PA into CDP-diacylglycerol. Fifth, CDP-diacylglycerol--glycerol-3-phosphate 3-phosphatidyltransferase synthesizes phosphatidylglycerophosphate (PGP). Sixth, phosphatidylglycerophosphatase and protein-tyrosine phosphatase dephosphorylates PGP to form phosphatidylglycerol (PG). Last, cardiolipin synthase catalyzes the synthesis of cardiolipin by transferring a phosphatidyl group from a second CDP-diacylglycerol to PG. It requires a divalent metal cation cofactor.

References
PMID 16678169, PMID 21173190, PMID 22409430, PMID 18238778, PMID 16460752